Path2Models BMID000000142140: Aminoacyl-tRNA biosynthesis
Organism: Dactylococcopsis salina PCC 8305
23 reactions and 27 genes.
The model assigns no subsystems; reactions are grouped by the KEGG pathway of their KEGG reaction, so a group may be only a fragment of its pathway. Arrows are two-way because the pipeline did not curate directions.

1. 10-Formyltetrahydrofolate:L-methionyl-tRNA N-formyltransferase, EC 2.1.2.9
   (6S)-5,6,7,8-tetrahydrofolate + N-formylmethionyl-tRNA(fMet) <=> 10-formyltetrahydrofolate(2-) + Met-tRNA(Met)  (intracellular)
   Genes: Dacsa_0954 or Dacsa_2210

2. L-Methionine:tRNAMet ligase (AMP-forming), EC 6.1.1.10
   H(+) + diphosphate(3-) + AMP + Met-tRNA(Met) <=> ATP + L-methionine zwitterion + tRNA(Met)  (intracellular)
   Genes: Dacsa_1452

3. L-Cysteine:tRNA(Cys) ligase (AMP-forming), EC 6.1.1.16
   H(+) + ATP + L-cysteine zwitterion + tRNA(Cys) <=> diphosphate(3-) + AMP + L-cysteinyl-tRNA(Cys)  (intracellular)
   Genes: Dacsa_0042

4. L-glutamate:tRNA(Glu) ligase (AMP-forming), EC 6.1.1.17, 6.1.1.24
   ATP + L-glutamate + tRNA(Glu) <=> diphosphate(3-) + AMP + L-glutamyl-tRNA(Glu)  (intracellular)
   Genes: Dacsa_1558

5. Glu-tRNA(Gln):L-glutamine amido-ligase(ADP-forming), EC 6.3.5.7
   H2O + ATP + L-glutamine zwitterion + L-glutamyl-tRNA(Glu) <=> 2 H(+) + ADP + L-glutamate + Gln-tRNA(Gln) + phosphate  (intracellular)
   Genes: Dacsa_1939 or Dacsa_2233 or Dacsa_2785 or Dacsa_3300

6. Asp-tRNA(Asn):L-glutamine amido-ligase (ADP-forming), EC 6.3.5.6
   H2O + ATP + L-glutamine zwitterion + L-aspartyl-tRNA(Asn) <=> 2 H(+) + ADP + L-glutamate + Asn-tRNA(Asn) + phosphate  (intracellular)
   Genes: Dacsa_1939 or Dacsa_2233 or Dacsa_2785 or Dacsa_3300

7. L-Asparagine:tRNA(Asn) ligase (AMP-forming), EC 6.1.1.22
   H(+) + diphosphate(3-) + AMP + Asn-tRNA(Asn) <=> L-asparagine zwitterion + ATP + tRNA(Asn)  (intracellular)
   Genes: Dacsa_1265

8. L-Isoleucine:tRNA(Ile) ligase (AMP-forming), EC 6.1.1.5
   H(+) + diphosphate(3-) + AMP + L-isoleucyl-tRNA(Ile) <=> L-isoleucine zwitterion + ATP + tRNA(Ile)  (intracellular)
   Genes: Dacsa_1505

9. L-Histidine:tRNA(His) ligase (AMP-forming), EC 6.1.1.21
   H(+) + diphosphate(3-) + AMP + L-histidyl-tRNA(His) <=> L-histidine zwitterion + ATP + tRNA(His)  (intracellular)
   Genes: Dacsa_1910

10. L-Phenylalanine:tRNA(Ala) ligase (AMP-forming), EC 6.1.1.20
   H(+) + diphosphate(3-) + AMP + L-phenylalanyl-tRNA(Phe) <=> ATP + tRNA(Phe) + L-phenylalanine  (intracellular)
   Genes: Dacsa_2679 or Dacsa_3307

11. L-Arginine:tRNA(Arg) ligase (AMP-forming), EC 6.1.1.19
   2 H(+) + diphosphate(3-) + AMP + Arg-tRNA(Arg) <=> ATP + L-argininium(1+) + tRNA(Arg)  (intracellular)
   Genes: Dacsa_0482

12. glycine:tRNA(Gly) ligase (AMP-forming), EC 6.1.1.14
   H(+) + diphosphate(3-) + AMP + glycyl-tRNA(Gly) <=> glycine + ATP + tRNA(Gly)  (intracellular)
   Genes: Dacsa_2540 or Dacsa_2978

13. L-Aspartate:tRNA(Asp) ligase (AMP-forming), EC 6.1.1.12, 6.1.1.23
   ATP + L-aspartate(1-) + tRNA(Asp) <=> diphosphate(3-) + AMP + L-aspartyl-tRNA(Asn)  (intracellular)
   Genes: Dacsa_3143

14. L-Serine:tRNA(Ser) ligase (AMP-forming), EC 6.1.1.11
   H(+) + diphosphate(3-) + AMP + L-seryl-tRNA(Ser) <=> ATP + L-serine + tRNA(Ser)  (intracellular)
   Genes: Dacsa_2119

15. L-serine:tRNASec ligase (AMP-forming), EC 6.1.1.11
   H(+) + ATP + L-serine + tRNA(Sec) <=> diphosphate(3-) + AMP + L-seryl-tRNA(Sec)  (intracellular)
   Genes: Dacsa_2119

16. L-Valine:tRNAVal ligase (AMP-forming), EC 6.1.1.9
   H(+) + diphosphate(3-) + AMP + L-valyl-tRNA(Val) <=> L-valine zwitterion + ATP + tRNA(Val)  (intracellular)
   Genes: Dacsa_1584

17. L-Alanine:tRNA(Ala) ligase (AMP-forming), EC 6.1.1.7
   H(+) + diphosphate(3-) + AMP + Ala-tRNA(Ala) <=> ATP + L-alanine zwitterion + tRNA(Ala)  (intracellular)
   Genes: Dacsa_3332

18. L-Lysine:tRNALys ligase (AMP-forming), EC 6.1.1.6
   H(+) + ATP + L-lysinium(1+) + MNXM95609 <=> diphosphate(3-) + AMP + L-lysyl-tRNA(Lys)  (intracellular)
   Genes: Dacsa_1786

19. L-Leucine:tRNA(Leu) ligase (AMP-forming), EC 6.1.1.4
   H(+) + diphosphate(3-) + AMP + Leu-tRNA(Leu) <=> L-leucine zwitterion + ATP + tRNA(Leu)  (intracellular)
   Genes: Dacsa_2623

20. L-Threonine:tRNA(Thr) ligase (AMP-forming), EC 6.1.1.3
   H(+) + diphosphate(3-) + AMP + L-threonyl-tRNA(Thr) <=> L-threonine zwitterion + ATP + tRNA(Thr)  (intracellular)
   Genes: Dacsa_2983

21. L-Tryptophan -tRNA(Trp) ligase (AMP-forming), EC 6.1.1.2
   H(+) + diphosphate(3-) + AMP + L-tryptophyl-tRNA(Trp) <=> ATP + tRNA(Trp) + L-tryptophan zwitterion  (intracellular)
   Genes: Dacsa_3016

22. L-Tyrosine:tRNA(Tyr) ligase (AMP-forming), EC 6.1.1.1
   H(+) + diphosphate(3-) + AMP + L-tyrosyl-tRNA(Tyr) <=> ATP + L-tyrosine zwitterion + tRNA(Tyr)  (intracellular)
   Genes: Dacsa_1739

23. L-proline:tRNA(Pro) ligase (AMP-forming), EC 6.1.1.15
   H(+) + diphosphate(3-) + AMP + L-prolyl-tRNA(Pro) <=> L-proline + ATP + tRNA(Pro)  (intracellular)
   Genes: Dacsa_2313

Genes: Dacsa_0954, Dacsa_2210, Dacsa_1558, Dacsa_1505, Dacsa_1265, Dacsa_1910, Dacsa_2679, Dacsa_3307, Dacsa_0482, Dacsa_0042, Dacsa_2540, Dacsa_2978, Dacsa_3143, Dacsa_2119, Dacsa_1452, Dacsa_1584, Dacsa_3332, Dacsa_1786, Dacsa_2623, Dacsa_2983, Dacsa_3016, Dacsa_1739, Dacsa_2313, Dacsa_1939, Dacsa_2233, Dacsa_2785, Dacsa_3300